Achromobacter xylosoxidans GCA_001299175.1 (cristalzucsd/Achromobacter_xylosoxidans): Purine and Pyrimidine Biosynthesis
Organism: Achromobacter xylosoxidans
27 reactions and 22 genes.
The model file names no subsystems; reactions are grouped by the subsystem or pathway that their identifiers have in BiGG, VMH, KEGG or MetaCyc, so a group may be only a fragment of its pathway.

reaction | equation | compartment | EC | gene rule | PMID
DHORTS: Dihydroorotase | (S)-Dihydroorotate + H2O ⇌ H+ + N-Carbamoyl-L-aspartate | cytoplasm | 3.5.2.3 | G_CUJ29744__46__1 [CUJ29744.1] | -
OMPDC: Orotidine-5'-phosphate decarboxylase | H+ + Orotidine 5'-phosphate → UMP + CO2 | cytoplasm | 4.1.1.23 | G_CUI84120__46__1 [CUI84120.1] | -
ORPT: Orotate phosphoribosyltransferase | Orotidine 5'-phosphate + Diphosphate ⇌ 5-Phospho-alpha-D-ribose 1-diphosphate + Orotate | cytoplasm | 2.4.2.10 | G_CUJ51511__46__1 [CUJ51511.1] | -
GLUPRT: Glutamine phosphoribosyldiphosphate amidotransferase | L-Glutamine + H2O + 5-Phospho-alpha-D-ribose 1-diphosphate → Diphosphate + L-Glutamate + 5-Phospho-beta-D-ribosylamine | cytoplasm | 2.4.2.14 | G_CUI46369__46__1 [CUI46369.1] or G_CUI46369__46__1 [CUI46369.1] | -
PRAGSr: Phosphoribosylglycinamide synthase | ATP + Glycine + 5-Phospho-beta-D-ribosylamine ⇌ H+ + ADP + Phosphate + N1-(5-Phospho-D-ribosyl)glycinamide | cytoplasm | 6.3.4.13 | G_CUI98375__46__1 [CUI98375.1] | -
GART: GAR transformylase-T | ATP + Formate + N1-(5-Phospho-D-ribosyl)glycinamide → H+ + ADP + Phosphate + N2-Formyl-N1-(5-phospho-D-ribosyl)glycinamide | cytoplasm | 2.1.2.- | G_CUJ25063__46__1 [CUJ25063.1] | -
PRFGS: Phosphoribosylformylglycinamidine synthase | ATP + L-Glutamine + H2O + N2-Formyl-N1-(5-phospho-D-ribosyl)glycinamide → 2-(Formamido)-N1-(5-phospho-D-ribosyl)acetamidine + H+ + ADP + Phosphate + L-Glutamate | cytoplasm | 6.3.5.3 | G_CUI53029__46__1 [CUI53029.1] or G_CUI53029__46__1 [CUI53029.1] | -
PRAIS: Phosphoribosylaminoimidazole synthase | 2-(Formamido)-N1-(5-phospho-D-ribosyl)acetamidine + ATP → 2 H+ + ADP + 5-amino-1-(5-phospho-D-ribosyl)imidazole + Phosphate | cytoplasm | 6.3.3.1 | G_CUJ35289__46__1 [CUJ35289.1] | -
AIRC2: Phosphoribosylaminoimidazole carboxylase | 5-amino-1-(5-phospho-D-ribosyl)imidazole + ATP + Bicarbonate → H+ + ADP + Phosphate + 5-phosphoribosyl-5-carboxyaminoimidazole | cytoplasm | 6.3.4.18 | G_CUJ17433__46__1 [CUJ17433.1] | -
AIRC3: Phosphoribosylaminoimidazole carboxylase (mutase rxn) | 5-amino-1-(5-phospho-D-ribosyl)imidazole-4-carboxylate ⇌ 5-phosphoribosyl-5-carboxyaminoimidazole | cytoplasm | 5.4.99.18 | G_CUJ17452__46__1 [CUJ17452.1] | -
GARFT: Phosphoribosylglycinamide formyltransferase | 10-Formyltetrahydrofolate + N1-(5-Phospho-D-ribosyl)glycinamide ⇌ H+ + 5,6,7,8-Tetrahydrofolate + N2-Formyl-N1-(5-phospho-D-ribosyl)glycinamide | cytoplasm | 2.1.2.2 | G_CUI56477__46__1 [CUI56477.1] | -
AICART: Phosphoribosylaminoimidazolecarboxamide formyltransferase | 10-Formyltetrahydrofolate + 5-Amino-1-(5-Phospho-D-ribosyl)imidazole-4-carboxamide ⇌ 5,6,7,8-Tetrahydrofolate + 5-Formamido-1-(5-phospho-D-ribosyl)imidazole-4-carboxamide | cytoplasm | 2.1.2.3 | G_CUJ45563__46__1 [CUJ45563.1] | -
IMPC: IMP cyclohydrolase | IMP + H2O ⇌ 5-Formamido-1-(5-phospho-D-ribosyl)imidazole-4-carboxamide | cytoplasm | 2.1.2.3, 3.5.4.10 | G_CUJ45563__46__1 [CUJ45563.1] | -
DHORD2: Dihydoorotic acid dehydrogenase (quinone8) | (S)-Dihydroorotate + Ubiquinone-8 → Ubiquinol-8 + Orotate | cytoplasm | - | G_CUJ45159__46__1 [CUJ45159.1] | -
CTPS2: CTP synthase (glutamine) | ATP + UTP + L-Glutamine + H2O → 2 H+ + CTP + ADP + Phosphate + L-Glutamate | cytoplasm | 6.3.4.2 | G_CUI64688__46__1 [CUI64688.1] | -
ASPCT: Aspartate carbamoyltransferase | L-Aspartate + Carbamoyl phosphate → H+ + Phosphate + N-Carbamoyl-L-aspartate | cytoplasm | 2.1.3.2 | G_CUJ52218__46__1 [CUJ52218.1] or G_CUI69009__46__1 [CUI69009.1] | -
PRASCSi: Phosphoribosylaminoimidazolesuccinocarboxamide synthase | L-Aspartate + 5-amino-1-(5-phospho-D-ribosyl)imidazole-4-carboxylate + ATP → H+ + ADP + Phosphate + (S)-2-[5-Amino-1-(5-phospho-D-ribosyl)imidazole-4-carboxamido]succinate | cytoplasm | 6.3.2.6 | G_CUJ17498__46__1 [CUJ17498.1] | -
ADSL2r: Adenylosuccinate lyase | (S)-2-[5-Amino-1-(5-phospho-D-ribosyl)imidazole-4-carboxamido]succinate ⇌ 5-Amino-1-(5-Phospho-D-ribosyl)imidazole-4-carboxamide + Fumarate | cytoplasm | 4.3.2.2 | G_CUI96186__46__1 [CUI96186.1] | -
ADSL1r: Adenylsuccinate lyase | N6-(1,2-Dicarboxyethyl)-AMP ⇌ Fumarate + AMP | cytoplasm | 4.3.2.2 | G_CUI96186__46__1 [CUI96186.1] | -
DHORDfum: Fumarate dependent DHORD | (S)-Dihydroorotate + Fumarate → Orotate + Succinate | cytoplasm | 1.3.98.1 | - | -
PNSPA: Purine Nucleoside Phorphoramidase | GMP-N-?-(N-?-acetyl lysine methyl ester) 5'-phosphoramidate + H2O → N-?-acetyl lysine methyl ester + GMP | cytoplasm | - | G_CUI90601__46__1 [CUI90601.1] | -
GMPR: GMP reductase | 2 H+ + GMP + Nicotinamide adenine dinucleotide phosphate - reduced → IMP + Ammonium + Nicotinamide adenine dinucleotide phosphate | cytoplasm | 1.7.1.7 | G_CUI51227__46__1 [CUI51227.1] | -
IMPD: IMP dehydrogenase | IMP + Nicotinamide adenine dinucleotide + H2O → H+ + Xanthosine 5'-phosphate + Nicotinamide adenine dinucleotide - reduced | cytoplasm | 1.1.1.205 | G_CUI51227__46__1 [CUI51227.1] | -
GMPS2: GMP synthase | ATP + L-Glutamine + Xanthosine 5'-phosphate + H2O → 2 H+ + Diphosphate + L-Glutamate + GMP + AMP | cytoplasm | 6.3.5.2 | G_CUI51209__46__1 [CUI51209.1] | -
GMPS: GMP synthase | Ammonium + ATP + Xanthosine 5'-phosphate → 2 H+ + Diphosphate + GMP + AMP | cytoplasm | 6.3.5.2 | G_CUI51209__46__1 [CUI51209.1] | -
ADSS: Adenylosuccinate synthase | L-Aspartate + IMP + GTP → 2 H+ + Phosphate + GDP + N6-(1,2-Dicarboxyethyl)-AMP | cytoplasm | 6.3.4.4 | G_CUI99748__46__1 [CUI99748.1] | -
DHORD5: Dihydroorotic acid (menaquinone-8) | (S)-Dihydroorotate + Menaquinone 8 → Menaquinol 8 + Orotate | cytoplasm | - | - | -

Genes: G_CUJ29744__46__1, G_CUI84120__46__1, G_CUJ51511__46__1, G_CUJ45563__46__1, G_CUI51227__46__1, G_CUJ17452__46__1, G_CUI96186__46__1, G_CUJ45159__46__1, G_CUI64688__46__1, G_CUI99748__46__1, G_CUJ52218__46__1, G_CUI69009__46__1, G_CUI51209__46__1, G_CUJ25063__46__1, G_CUI46369__46__1, G_CUI98375__46__1, G_CUI53029__46__1, G_CUJ17433__46__1, G_CUJ17498__46__1, G_CUJ35289__46__1, G_CUI90601__46__1, G_CUI56477__46__1